One subsystem of 868 (emmaatlls/git_repository_emma), a genome-scale metabolic model of an organism or community that the file does not name: 3 reactions and 2 genes.
The model file names no subsystems; reactions are grouped by the subsystem or pathway that their identifiers have in BiGG, VMH, KEGG or MetaCyc, so a group may be only a fragment of its pathway.

- H2O + Maltose → 2 D-Glucose in the cytosol. Alpha glucosidase (EC 3.2.1.20), encoded by NCJNGA_03983.
- H2O + Maltose 6'-phosphate ⇌ D-Glucose 6-phosphate + D-Glucose in the cytosol. Maltose 6  phosphate glucosidase (EC 3.2.1.122), no gene assigned.
- Maltose + Phosphate → H2O + Maltose 6'-phosphate in the cytosol. MNXR86162, encoded by NCJNGA_01959.

Genes: NCJNGA_03983, NCJNGA_01959

Subsystem: Starch and sucrose metabolism